Reactions with no subsystem in an organism or community that the file does not name
Subsystem of GFM_TBhypometabat2152_SEED_model (celawson87/reverseEcology), a genome-scale metabolic model of an organism or community that the file does not name. It holds 126 reactions and 101 genes.

reaction | equation | compartment | EC | gene rule | PMID
anteisoheptadecanoyl-1-acylglycerol-3-phosphate O-acyltransferase | 1-anteisoheptadecanoyl-sn-glycerol 3-phosphate + fa12coa → 1,2-dianteisoheptadecanoyl-sn-glycerol 3-phosphate + CoA | cytosol_0 | 2.3.1.51 | kb|g.234891.CDS.352 or kb|g.234891.CDS.342 | -
anteisoheptadecanoyl-phosphatidate cytidylyltransferase | 1,2-dianteisoheptadecanoyl-sn-glycerol 3-phosphate + CTP ⇌ CDP-1,2-dianteisoheptadecanoylglycerol + PPi | cytosol_0 | 2.7.7.41 | kb|g.234891.CDS.204 | -
anteisoheptadecanoyl-CDPdiacylglycerol:sn-glycerol-3-phosphate 3-phosphatidyltransferase | CDP-1,2-dianteisoheptadecanoylglycerol + Glycerol-3-phosphate ⇌ Dianteisoheptadecanoylphosphatidylglycerophosphate + CMP | cytosol_0 | 2.7.8.5 | kb|g.234891.CDS.707 or kb|g.234891.CDS.23 | -
aminopeptidase | H+ + H2O + met-L-ala-L ⇌ L-Methionine + L-Alanine | cytosol_0 | - | kb|g.234891.CDS.676 or (kb|g.234891.CDS.31 or kb|g.234891.CDS.217) or kb|g.234891.CDS.200 | -
aminopeptidase | H2O + ala-L-Thr-L ⇌ L-Threonine + L-Alanine | cytosol_0 | - | kb|g.234891.CDS.200 or kb|g.234891.CDS.676 or (kb|g.234891.CDS.31 or kb|g.234891.CDS.217) | -
aminopeptidase | H2O + ala-L-glu-L ⇌ L-Glutamate + L-Alanine | cytosol_0 | - | kb|g.234891.CDS.200 or kb|g.234891.CDS.676 or (kb|g.234891.CDS.31 or kb|g.234891.CDS.217) | -
aminopeptidase | H2O + gly-glu-L ⇌ L-Glutamate + Glycine | cytosol_0 | - | kb|g.234891.CDS.200 or kb|g.234891.CDS.676 or (kb|g.234891.CDS.31 or kb|g.234891.CDS.217) | -
4-Hydroxy-L-glutamate:2-oxoglutarate aminotransferase | 4-Hydroxy-L-glutamate + 2-Oxoglutarate ⇌ 4-Hydroxy-2-oxoglutarate + L-Glutamate | cytosol_0 | 2.6.1.23 | kb|g.234891.CDS.589 | -
10-Formyltetrahydrofolate:L-glutamate ligase (ADP-forming) | 10-Formyltetrahydrofolate + ATP + L-Glutamate → H+ + Phosphate + ADP + 10-Formyl-THF-L-glutamate | cytosol_0 | 6.3.2.17 | kb|g.234891.CDS.795 and kb|g.234891.CDS.795 | -
GramNegativeBiomass auto biomass | 0.010648 Dianteisoheptadecanoylphosphatidylglycerol + 0.00309647 FAD + 0.00309647 2-Demethylmenaquinone 8 + 0.241799 L-Isoleucine + 0.50987 Glycine + 0.010648 Diisoheptadecanoylphosphatidylethanolamine + 0.00309647 NADP + 0.427934 L-Alanine + Protein biosynthesis + 0.0761465 L-Cysteine + 0.010648 Diisoheptadecanoylphosphatidylglycerol + 0.00309647 Zn2+ + 0.0250106 core oligosaccharide lipid A + 35.5403 H2O + 0.127801 L-Methionine + 0.154519 L-Phenylalanine + 0.0160207 dGTP + 0.0250106 Peptidoglycan polymer (n subunits) + 0.120677 L-Tyrosine + 0.00309647 CoA + 0.010648 Dianteisoheptadecanoylphosphatidylethanolamine + 0.00309647 Siroheme + 0.135407 GTP + 0.00309647 Cl- + 0.00309647 5-Methyltetrahydrofolate + 0.184355 L-Proline + 0.0908319 UTP + 0.00309647 Tetrahydrofolate + 0.00309647 Cu2+ + 0.352233 L-Valine + 0.010648 Stearoylcardiolipin (B. subtilis) + 0.00309647 10-Formyltetrahydrofolate + 0.375389 L-Leucine + 0.00309647 Spermidine + 0.00309647 Mn2+ + 0.00309647 Mg + 0.200831 L-Aspartate + 0.211073 L-Threonine + 0.285438 L-Lysine + 0.00309647 Putrescine + 0.00309647 Sulfate + 0.010648 Phosphatidylglycerol dioctadecanoyl + 0.010648 Isoheptadecanoylcardiolipin (B. subtilis) + 0.0792636 L-Histidine + 0.0472019 L-Tryptophan + RNA transcription + 0.00309647 TPP + 0.200831 L-Asparagine + 0.0250106 Bactoprenyl diphosphate + 0.179456 L-Serine + 0.219088 L-Glutamine + DNA replication + 0.00309647 Riboflavin + 0.00309647 Ca2+ + 0.0160207 dCTP + 0.00309647 Fe2+ + 0.010648 Anteisoheptadecanoylcardiolipin (B. subtilis) + 0.00309647 GSH + 0.00309647 Pyridoxal phosphate + 0.00309647 NAD + 0.00309647 Calomide + 0.00309647 Menaquinone 8 + 0.0160207 TTP + 0.00309647 Co2+ + 0.00309647 K+ + 0.0160207 dATP + 0.00309647 Ubiquinone-8 + 40.1102 ATP + 0.00309647 fe3 + 0.00309647 ACP + 0.00309647 S-Adenosyl-L-methionine + 0.0841036 CTP + 0.010648 phosphatidylethanolamine dioctadecanoyl + 0.246697 L-Arginine + 0.00309647 Heme + 0.219088 L-Glutamate → 40 ADP + 0.0250106 Peptidoglycan polymer (n-1 subunits) + 0.00309647 Dimethylbenzimidazole + 40 H+ + 0.00309647 Cobinamide + 0.00309647 apo-ACP + Biomass + 0.484601 PPi + 39.9969 Phosphate | cytosol_0 | - | - | -
Peptidoglycan subunit synthesis | Peptidoglycan polymer (n-1 subunits) + Undecaprenyl-diphospho-N-acetylmuramoyl--N-acetylglucosamine-L-ala-D-glu-meso-2-6-diaminopimeloyl-D-ala-D-ala ⇌ Bactoprenyl diphosphate + Peptidoglycan polymer (n subunits) | cytosol_0 | - | kb|g.234891.CDS.840 | -
aminopeptidase | gly-asp-L + H2O ⇌ L-Aspartate + Glycine | cytosol_0 | 3.4.13.18 | kb|g.234891.CDS.200 or kb|g.234891.CDS.676 or (kb|g.234891.CDS.31 or kb|g.234891.CDS.217) | -
Gly-Cys aminopeptidase | Gly-Cys + H2O ⇌ L-Cysteine + Glycine | cytosol_0 | 3.4.11.2 | kb|g.234891.CDS.200 or kb|g.234891.CDS.676 or (kb|g.234891.CDS.31 or kb|g.234891.CDS.217) | -
aminopeptidase | gly-asn-L + H2O ⇌ L-Asparagine + Glycine | cytosol_0 | - | kb|g.234891.CDS.200 or kb|g.234891.CDS.676 or (kb|g.234891.CDS.31 or kb|g.234891.CDS.217) | -
Gly-Leu aminopeptidase | Gly-Leu + H2O ⇌ L-Leucine + Glycine | cytosol_0 | 3.4.11.2 | kb|g.234891.CDS.200 or kb|g.234891.CDS.676 or (kb|g.234891.CDS.31 or kb|g.234891.CDS.217) | -
aminopeptidase | H2O + L-alanylglycine ⇌ L-Alanine + Glycine | cytosol_0 | 3.4.13.18 | kb|g.234891.CDS.200 or kb|g.234891.CDS.676 or (kb|g.234891.CDS.31 or kb|g.234891.CDS.217) | -
aminopeptidase | H2O + Gly-Gln ⇌ L-Glutamine + Glycine | cytosol_0 | 3.4.13.18 | kb|g.234891.CDS.200 or kb|g.234891.CDS.676 or (kb|g.234891.CDS.31 or kb|g.234891.CDS.217) | -
Gly-Phe aminopeptidase | Gly-Phe + H2O ⇌ L-Phenylalanine + Glycine | cytosol_0 | 3.4.11.2 | kb|g.234891.CDS.200 or kb|g.234891.CDS.676 or (kb|g.234891.CDS.31 or kb|g.234891.CDS.217) | -
Gly-Try aminopeptidase | H2O + Gly-Tyr ⇌ L-Tyrosine + Glycine | cytosol_0 | 3.4.11.2 | kb|g.234891.CDS.200 or kb|g.234891.CDS.676 or (kb|g.234891.CDS.31 or kb|g.234891.CDS.217) | -
aminopeptidase | Gly-Met + H2O ⇌ L-Methionine + Glycine | cytosol_0 | 3.4.13.18 | kb|g.234891.CDS.200 or kb|g.234891.CDS.676 or (kb|g.234891.CDS.31 or kb|g.234891.CDS.217) | -
aminopeptidase | H2O + Ala-Gln ⇌ L-Glutamine + L-Alanine | cytosol_0 | 3.4.13.18 | kb|g.234891.CDS.200 or kb|g.234891.CDS.676 or (kb|g.234891.CDS.31 or kb|g.234891.CDS.217) | -
aminopeptidase | H2O + ala-L-asp-L ⇌ L-Aspartate + L-Alanine | cytosol_0 | 3.4.13.18 | kb|g.234891.CDS.200 or kb|g.234891.CDS.676 or (kb|g.234891.CDS.31 or kb|g.234891.CDS.217) | -
aminopeptidase | H2O + Ala-His ⇌ L-Histidine + L-Alanine | cytosol_0 | 3.4.13.18 | kb|g.234891.CDS.200 or kb|g.234891.CDS.676 or (kb|g.234891.CDS.31 or kb|g.234891.CDS.217) | -
O-Succinyl-L-homoserine succinate-lyase (adding cysteine) | Succinate + Cystathionine ⇌ L-Cysteine + O-Succinyl-L-homoserine | cytosol_0 | 2.5.1.48 | kb|g.234891.CDS.727 | -
aldehyde dehydrogenase (glyoxylate, NAD) | H2O + Glyoxalate + NAD ⇌ 2 H+ + Oxalate + NADH | cytosol_0 | - | kb|g.234891.CDS.740 | -
10-methyl-trans-undec-2-enoyl-ACP:NAD+ oxidoreductase (A-specific) | H+ + NADH + 10-methyl-trans-undec-2-enoyl-ACP → NAD + 10-methyl-undecanoyl-ACP | cytosol_0 | 1.3.1.0 | kb|g.234891.CDS.129 | -
NCAIR synthetase and NCAIR mutase | ATP + AIR + H2CO3 → 5'-Phosphoribosyl-4-carboxy-5-aminoimidazole + H+ + Phosphate + ADP | cytosol_0 | - | kb|g.234891.CDS.186 and kb|g.234891.CDS.187 | -
NAD kinase (dTTP) | TTP + NAD ⇌ NADP + dTDP | cytosol_0 | 2.7.1.23 | kb|g.234891.CDS.568 | -
isohexadecanoyl-1-acylglycerol-3-phosphate O-acyltransferase | 1-isohexadecanoyl-sn-glycerol 3-phosphate + fa6coa → 1,2-diisohexadecanoyl-sn-glycerol 3-phosphate + CoA | cytosol_0 | 2.3.1.51 | kb|g.234891.CDS.352 or kb|g.234891.CDS.342 | -
isohexadecanoyl-phosphatidate cytidylyltransferase | 1,2-diisohexadecanoyl-sn-glycerol 3-phosphate + CTP ⇌ CDP-1,2-diisohexadecanoylglycerol + PPi | cytosol_0 | 2.7.7.41 | kb|g.234891.CDS.204 | -
isohexadecanoyl-CDPdiacylglycerol:sn-glycerol-3-phosphate 3-phosphatidyltransferase | CDP-1,2-diisohexadecanoylglycerol + Glycerol-3-phosphate ⇌ Diisohexadecanoylphosphatidylglycerophosphate + CMP | cytosol_0 | 2.7.8.5 | kb|g.234891.CDS.707 or kb|g.234891.CDS.23 | -
12-methyl-trans-tetra-dec-2-enoyl-ACP:NAD+ oxidoreductase (A-specific) | H+ + NADH + 12-methyl-trans-tetra-dec-2-enoyl-ACP → 12-methyl-tetra-decanoyl-ACP + NAD | cytosol_0 | 1.3.1.0 | kb|g.234891.CDS.129 | -
myristoyl-lipoteichoic acid synthesis (n=24), linked, N-acetylglucosamine substituted | Myristoyllipoteichoic acid (n=24), linked, unsubstituted + 24 UDP-N-acetylglucosamine ⇌ 24 UDP + Myristoyllipoteichoic acid (n=24), linked, N-acetyl-D-glucosamine | cytosol_0 | 2.7.8.- | kb|g.234891.CDS.693 | -
Undecaprenyl-diphospho-N-acetylmuramoyl-(N-acetylglucosamine)- | ATP + NH3 + Undecaprenyl-diphospho-N-acetylmuramoyl--N-acetylglucosamine-L-ala-D-glu-meso-2-6-diaminopimeloyl-D-ala-D-ala → H+ + Phosphate + Undecaprenyl-diphospho-N-acetylmuramoyl-(N-acetylglucosamine)-L-alanyl-D-glutaminyl-meso-2,6-diaminopimeloyl-D-alanyl-D-alanine + ADP | cytosol_0 | 6.3.1.2 | kb|g.234891.CDS.344 | -
Protein biosynthesis | → Protein biosynthesis | cytosol_0 | - | kb|g.234891.CDS.278 and unknown genes and (kb|g.234891.CDS.184 or kb|g.234891.CDS.429 or kb|g.234891.CDS.747) and unknown genes and kb|g.234891.CDS.786 and unknown gene and kb|g.234891.CDS.572 and kb|g.234891.CDS.158 and unknown gene and kb|g.234891.CDS.680 and kb|g.234891.CDS.134 and unknown gene and kb|g.234891.CDS.444 and unknown genes and (kb|g.234891.CDS.17 or kb|g.234891.CDS.16) and kb|g.234891.CDS.463 and kb|g.234891.CDS.288 and unknown genes and kb|g.234891.CDS.462 and kb|g.234891.CDS.595 and kb|g.234891.CDS.386 and kb|g.234891.CDS.131 and unknown gene and kb|g.234891.CDS.132 and kb|g.234891.CDS.754 and kb|g.234891.CDS.679 and unknown genes and kb|g.234891.CDS.450 and unknown genes and kb|g.234891.CDS.511 and unknown gene and kb|g.234891.CDS.15 and kb|g.234891.CDS.19 and unknown gene and kb|g.234891.CDS.41 and unknown gene and kb|g.234891.CDS.594 and kb|g.234891.CDS.617 and unknown genes and kb|g.234891.CDS.576 and unknown gene and kb|g.234891.CDS.467 and unknown gene and kb|g.234891.CDS.596 and kb|g.234891.CDS.767 and unknown genes and kb|g.234891.CDS.339 and kb|g.234891.CDS.584 and kb|g.234891.CDS.465 and kb|g.234891.CDS.785 | -
anteisoheptadecanoyl-lipoteichoic acid synthesis (n=24), linked, N-acetylglucosamine substituted | 24 UDP-N-acetylglucosamine + Anteisoheptadecanoyllipoteichoic acid (n=24), linked, unsubstituted ⇌ 24 UDP + Anteisoheptadecanoyllipoteichoic acid (n=24), linked, N-acetyl-D-glucosamine | cytosol_0 | 2.7.8.- | kb|g.234891.CDS.693 | -
trans-Octodec-2-enoyl-ACP:NAD+ oxidoreductase (A-specific) | H+ + NADH + trans-Octodec-2-enoyl-ACP → Octodecanoyl-ACP + NAD | cytosol_0 | 1.3.1.0 | kb|g.234891.CDS.129 | -
DNA replication | → DNA replication | cytosol_0 | - | (kb|g.234891.CDS.855 or kb|g.234891.CDS.856) and kb|g.234891.CDS.854 and kb|g.234891.CDS.403 and unknown genes and kb|g.234891.CDS.575 and kb|g.234891.CDS.597 and kb|g.234891.CDS.756 and unknown gene and kb|g.234891.CDS.781 and unknown gene and kb|g.234891.CDS.890 and kb|g.234891.CDS.780 and kb|g.234891.CDS.479 and kb|g.234891.CDS.892 and unknown genes and kb|g.234891.CDS.172 and kb|g.234891.CDS.850 and unknown genes and kb|g.234891.CDS.478 | -
13-methyl-trans-tetra-dec-2-enoyl-ACP:NAD+ oxidoreductase (A-specific) | H+ + NADH + 13-methyl-trans-tetra-dec-2-enoyl-ACP → 13-methyl-tetra-decanoyl-ACP + NAD | cytosol_0 | 1.3.1.0 | kb|g.234891.CDS.129 | -
1-octadec-7-enoyl-sn-glycerol 3-phosphate O-acyltransferase (n-C18:1) | 1-octadec-11-enoyl-sn-glycerol 3-phosphate + Octadecenoyl-ACP → ACP + 1,2-dioctadec-11-enoyl-sn-glycerol 3-phosphate | cytosol_0 | 2.3.1.51 | kb|g.234891.CDS.352 or kb|g.234891.CDS.342 | -
CDP-diacylglycerol synthetase (n-C18:1) | 1,2-dioctadec-11-enoyl-sn-glycerol 3-phosphate + CTP ⇌ CDP-1,2-dioctadec-11-enoylglycerol + PPi | cytosol_0 | 2.7.7.41 | kb|g.234891.CDS.204 | -
Phosphatidylglycerol synthase (n-C18:1) | CDP-1,2-dioctadec-11-enoylglycerol + Glycerol-3-phosphate ⇌ Phosphatidylglycerophosphate dioctadec-11-enoyl + CMP | cytosol_0 | 2.7.8.5 | kb|g.234891.CDS.707 or kb|g.234891.CDS.23 | -
6-methyl-trans-oct-2-enoyl-ACP:NAD+ oxidoreductase (A-specific) | H+ + NADH + 6-methyl-trans-oct-2-enoyl-ACP → 6-methyl-octanoyl-ACP + NAD | cytosol_0 | 1.3.1.0 | kb|g.234891.CDS.129 | -
myristoyl-1-acylglycerol-3-phosphate O-acyltransferase | 1-tetradecanoyl-sn-glycerol 3-phosphate + Myristoyl-CoA → 1,2-ditetradecanoyl-sn-glycerol 3-phosphate + CoA | cytosol_0 | 2.3.1.51 | kb|g.234891.CDS.352 or kb|g.234891.CDS.342 | -
CDP-diacylglycerol synthetase (n-C14:0) | 1,2-ditetradecanoyl-sn-glycerol 3-phosphate + CTP ⇌ CDP-1,2-ditetradecanoylglycerol + PPi | cytosol_0 | 2.7.7.41 | kb|g.234891.CDS.204 | -
Phosphatidylglycerol synthase (n-C14:0) | CDP-1,2-ditetradecanoylglycerol + Glycerol-3-phosphate ⇌ Phosphatidylglycerophosphate ditetradecanoyl + CMP | cytosol_0 | 2.7.8.5 | kb|g.234891.CDS.707 or kb|g.234891.CDS.23 | -
1-tetradecanoyl-sn-glycerol 3-phosphate O-acyltransferase (n-C12:0) | 1-dodecanoyl-sn-glycerol 3-phosphate + Dodecanoyl-ACP → 1,2-didodecanoyl-sn-glycerol 3-phosphate + ACP | cytosol_0 | 2.3.1.51 | kb|g.234891.CDS.352 or kb|g.234891.CDS.342 | -
CDP-diacylglycerol synthetase (n-C12:0) | 1,2-didodecanoyl-sn-glycerol 3-phosphate + CTP ⇌ PPi + CDP-1,2-didodecanoylglycerol | cytosol_0 | 2.7.7.41 | kb|g.234891.CDS.204 | -
Phosphatidylglycerol synthase (n-C12:0) | Glycerol-3-phosphate + CDP-1,2-didodecanoylglycerol ⇌ Phosphatidylglycerophosphate didodecanoyl + CMP | cytosol_0 | 2.7.8.5 | kb|g.234891.CDS.707 or kb|g.234891.CDS.23 | -
10-methyl-trans-dodec-2-enoyl-ACP:NAD+ oxidoreductase (A-specific) | H+ + NADH + 10-methyl-trans-dodec-2-enoyl-ACP → 10-methyl-dodecanoyl-ACP + NAD | cytosol_0 | 1.3.1.0 | kb|g.234891.CDS.129 | -
isoheptadecanoyl-1-acylglycerol-3-phosphate O-acyltransferase | fa11coa + 1-isoheptadecanoyl-sn-glycerol 3-phosphate → 1,2-diisoheptadecanoyl-sn-glycerol 3-phosphate + CoA | cytosol_0 | 2.3.1.51 | kb|g.234891.CDS.352 or kb|g.234891.CDS.342 | -
isoheptadecanoyl-phosphatidate cytidylyltransferase | 1,2-diisoheptadecanoyl-sn-glycerol 3-phosphate + CTP ⇌ CDP-1,2-diisoheptadecanoylglycerol + PPi | cytosol_0 | 2.7.7.41 | kb|g.234891.CDS.204 | -
isoheptadecanoyl-CDPdiacylglycerol:sn-glycerol-3-phosphate 3-phosphatidyltransferase | CDP-1,2-diisoheptadecanoylglycerol + Glycerol-3-phosphate ⇌ Diisoheptadecanoylphosphatidylglycerophosphate + CMP | cytosol_0 | 2.7.8.5 | kb|g.234891.CDS.707 or kb|g.234891.CDS.23 | -
D-Mannose-6-phosphate ketol-isomerase | D-mannose-6-phosphate ⇌ D-fructose-6-phosphate | cytosol_0 | 5.3.1.8 | kb|g.234891.CDS.118 | -
2-Acetolactate methylmutase | ALCTT ⇌ 2-Oxo-3-hydroxyisovalerate | cytosol_0 | 5.4.99.3 | kb|g.234891.CDS.458 or kb|g.234891.CDS.459 | -
palmitoyl-1-acylglycerol-3-phosphate O-acyltransferase | Palmitoyl-CoA + 1-hexadecanoyl-sn-glycerol 3-phosphate → 1,2-dihexadecanoyl-sn-glycerol 3-phosphate + CoA | cytosol_0 | 2.3.1.51 | kb|g.234891.CDS.352 or kb|g.234891.CDS.342 | -
CDP-diacylglycerol synthetase (n-C16:0) | 1,2-dihexadecanoyl-sn-glycerol 3-phosphate + CTP ⇌ PPi + CDP-1,2-dihexadecanoylglycerol | cytosol_0 | 2.7.7.41 | kb|g.234891.CDS.204 | -
Phosphatidylglycerol synthase (n-C16:0) | Glycerol-3-phosphate + CDP-1,2-dihexadecanoylglycerol ⇌ Phosphatidylglycerophosphate dihexadecanoyl + CMP | cytosol_0 | 2.7.8.5 | kb|g.234891.CDS.707 or kb|g.234891.CDS.23 | -
ATP:5-dehydro-2-deoxy-D-gluconate 6-phosphotransferase | ATP + DKH ⇌ DKHP + ADP | cytosol_0 | 2.7.1.92 | unknown gene and kb|g.234891.CDS.115 | -
isohexadecanoyl-lipoteichoic acid synthesis (n=24), linked, N-acetylglucosamine substituted | Isohexadecanoyllipoteichoic acid (n=24), linked, unsubstituted + 24 UDP-N-acetylglucosamine ⇌ 24 UDP + Isohexadecanoyllipoteichoic acid (n=24), linked, N-acetyl-D-glucosamine | cytosol_0 | 2.7.8.- | kb|g.234891.CDS.693 | -
stearoyl-lipoteichoic acid synthesis (n=24), linked, N-acetylglucosamine substituted | Stearoyllipoteichoic acid (n=24), linked, unsubstituted + 24 UDP-N-acetylglucosamine ⇌ 24 UDP + Stearoyllipoteichoic acid (n=24), linked, N-acetyl-D-glucosamine | cytosol_0 | 2.7.8.- | kb|g.234891.CDS.693 | -
7-methyl-trans-oct-2-enoyl-ACP:NAD+ oxidoreductase (A-specific) | 7-methyl-trans-oct-2-enoyl-ACP + H+ + NADH → NAD + 7-methyl-octanoyl-ACP | cytosol_0 | 1.3.1.0 | kb|g.234891.CDS.129 | -
anteisopentadecanoyl-1-acylglycerol-3-phosphate O-acyltransferase | fa4coa + 1-anteisopentadecanoyl-sn-glycerol 3-phosphate → 1,2-dianteisopentadecanoyl-sn-glycerol 3-phosphate + CoA | cytosol_0 | 2.3.1.51 | kb|g.234891.CDS.352 or kb|g.234891.CDS.342 | -
anteisopentadecanoyl-phosphatidate cytidylyltransferase | 1,2-dianteisopentadecanoyl-sn-glycerol 3-phosphate + CTP ⇌ PPi + CDP-1,2-dianteisopentadecanoylglycerol | cytosol_0 | 2.7.7.41 | kb|g.234891.CDS.204 | -
anteisopentadecanoyl-CDPdiacylglycerol:sn-glycerol-3-phosphate 3-phosphatidyltransferase | Glycerol-3-phosphate + CDP-1,2-dianteisopentadecanoylglycerol ⇌ Dianteisopentadecanoylphosphatidylglycerophosphate + CMP | cytosol_0 | 2.7.8.5 | kb|g.234891.CDS.707 or kb|g.234891.CDS.23 | -
15-methyl-trans-hexa-dec-2-enoyl-ACP:NAD+ oxidoreductase (A-specific) | H+ + NADH + 15-methyl-trans-hexa-dec-2-enoyl-ACP → NAD + 15-methyl-hexa-decanoyl-ACP | cytosol_0 | 1.3.1.0 | kb|g.234891.CDS.129 | -
Dihydrolipoamide:NAD+ oxidoreductase | Dihydrolipoamide + NAD ⇌ Lipoamide + H+ + NADH | cytosol_0 | 1.8.1.4 | kb|g.234891.CDS.30 | -
4-methyl-trans-hex-2-enoyl-ACP:NAD+ oxidoreductase (A-specific) | H+ + 4-methyl-trans-hex-2-enoyl-ACP + NADH → NAD + 4-methyl-hexanoyl-ACP | cytosol_0 | 1.3.1.0 | kb|g.234891.CDS.129 | -
RNA transcription | → RNA transcription | cytosol_0 | - | unknown gene and kb|g.234891.CDS.843 and kb|g.234891.CDS.482 and unknown gene and kb|g.234891.CDS.466 and unknown genes and (kb|g.234891.CDS.336 or kb|g.234891.CDS.335) and unknown genes and kb|g.234891.CDS.757 and kb|g.234891.CDS.473 | -
1-hexadecanoyl-sn-glycerol 3-phosphate O-acyltransferase (n-C16:0) | 1-hexadecanoyl-sn-glycerol 3-phosphate + Palmitoyl-ACP → ACP + 1,2-dihexadecanoyl-sn-glycerol 3-phosphate | cytosol_0 | 2.3.1.51 | kb|g.234891.CDS.352 or kb|g.234891.CDS.342 | -
12-methyl-trans-tridec-2-enoyl-ACP:NAD+ oxidoreductase (A-specific) | H+ + NADH + 12-methyl-trans-tridec-2-enoyl-ACP → 12-methyl-tridecanoyl-ACP + NAD | cytosol_0 | 1.3.1.0 | kb|g.234891.CDS.129 | -
citrate hydro-lyase | Citrate ⇌ Isocitrate | cytosol_0 | 4.2.1.3 | unknown genes and (kb|g.234891.CDS.324 or kb|g.234891.CDS.323) | -
NADH dehydrogenase (demethylmenaquinone-8 & 0 protons) | H+ + NADH + 2-Demethylmenaquinone 8 → NAD + 2-Demethylmenaquinol 8 | cytosol_0 | 1.6.5.3 | kb|g.234891.CDS.663 | -
9-methyl-trans-dec-2-enoyl-ACP:NAD+ oxidoreductase (A-specific) | H+ + NADH + 9-methyl-trans-dec-2-enoyl-ACP → 9-methyl-decanoyl-ACP + NAD | cytosol_0 | 1.3.1.0 | kb|g.234891.CDS.129 | -
L-Lactate dehydrogenase (ubiquinone) | Ubiquinone-8 + L-Lactate → Ubiquinol-8 + Pyruvate | cytosol_0 | 1.1.2.3 | kb|g.234891.CDS.109 | -
2-Acetolactate pyruvate-lyase (carboxylating) | ALCTT + TPP ⇌ 2-Hydroxyethyl-ThPP + Pyruvate | cytosol_0 | 2.2.1.6 | unknown gene and kb|g.234891.CDS.460 | -
(S)-2-Aceto-2-hydroxybutanoate pyruvate-lyase (carboxylating) | 2-Hydroxyethyl-ThPP + 2-Oxobutyrate ⇌ 2-Aceto-2-hydroxybutanoate + TPP | cytosol_0 | 2.2.1.6 | unknown gene and kb|g.234891.CDS.460 | -
isopentadecanoyl-1-acylglycerol-3-phosphate O-acyltransferase | 1-isopentadecanoyl-sn-glycerol 3-phosphate + fa3coa → 1,2-diisopentadecanoyl-sn-glycerol 3-phosphate + CoA | cytosol_0 | 2.3.1.51 | kb|g.234891.CDS.352 or kb|g.234891.CDS.342 | -
isopentadecanoyl-phosphatidate cytidylyltransferase | 1,2-diisopentadecanoyl-sn-glycerol 3-phosphate + CTP ⇌ PPi + CDP-1,2-diisopentadecanoylglycerol | cytosol_0 | 2.7.7.41 | kb|g.234891.CDS.204 | -
isopentadecanoyl-CDPdiacylglycerol:sn-glycerol-3-phosphate 3-phosphatidyltransferase | Glycerol-3-phosphate + CDP-1,2-diisopentadecanoylglycerol ⇌ Diisopentadecanoylphosphatidylglycerophosphate + CMP | cytosol_0 | 2.7.8.5 | kb|g.234891.CDS.707 or kb|g.234891.CDS.23 | -
4-methyl-trans-pent-2-enoyl-ACP:NAD+ oxidoreductase (A-specific) | H+ + NADH + 4-methyl-trans-pent-2-enoyl-ACP → NAD + 4-methyl-pentanoyl-ACP | cytosol_0 | 1.3.1.0 | kb|g.234891.CDS.129 | -
6-methyl-trans-hept-2-enoyl-ACP:NAD+ oxidoreductase (A-specific) | H+ + 6-methyl-trans-hept-2-enoyl-ACP + NADH → NAD + 6-methyl-heptanoyl-ACP | cytosol_0 | 1.3.1.0 | kb|g.234891.CDS.129 | -
8-methyl-trans-dec-2-enoyl-ACP:NAD+ oxidoreductase (A-specific) | 8-methyl-trans-dec-2-enoyl-ACP + H+ + NADH → 8-methyl-decanoyl-ACP + NAD | cytosol_0 | 1.3.1.0 | kb|g.234891.CDS.129 | -
NADH dehydrogenase (menaquinone-8 & 0 protons) | H+ + NADH + Menaquinone 8 → NAD + Menaquinol 8 | cytosol_0 | 1.6.5.3 | kb|g.234891.CDS.663 | -
MECDPDH | H+ + 2-C-methyl-D-erythritol2-4-cyclodiphosphate + NADH → H2O + NAD + 1-Hydroxy-2-methyl-2-butenyl 4-diphosphate | cytosol_0 | - | kb|g.234891.CDS.208 | -
guanylate kinase (GMP:dATP) | GMP + dATP ⇌ dADP + GDP | cytosol_0 | 2.7.4.8 | kb|g.234891.CDS.539 | -
palmitoyl-lipoteichoic acid synthesis (n=24), linked, N-acetylglucosamine substituted | Palmitoyllipoteichoic acid (n=24), linked, unsubstituted + 24 UDP-N-acetylglucosamine ⇌ 24 UDP + Palmitoyllipoteichoic acid (n=24), linked, N-acetyl-D-glucosamine | cytosol_0 | 2.7.8.- | kb|g.234891.CDS.693 | -
1-hexadec-7-enoyl-sn-glycerol 3-phosphate O-acyltransferase (n-C16:1) | Hexadecenoyl-ACP + 1-hexadec-9-enoyl-sn-glycerol 3-phosphate → ACP + 1,2-dihexadec-9-enoyl-sn-glycerol 3-phosphate | cytosol_0 | 2.3.1.51 | kb|g.234891.CDS.352 or kb|g.234891.CDS.342 | -
CDP-diacylglycerol synthetase (n-C16:1) | 1,2-dihexadec-9-enoyl-sn-glycerol 3-phosphate + CTP ⇌ PPi + CDP-1,2-dihexadec-9-enoylglycerol | cytosol_0 | 2.7.7.41 | kb|g.234891.CDS.204 | -
Phosphatidylglycerol synthase (n-C16:1) | Glycerol-3-phosphate + CDP-1,2-dihexadec-9-enoylglycerol ⇌ Phosphatidylglycerophosphate dihexadec-9-enoyl + CMP | cytosol_0 | 2.7.8.5 | kb|g.234891.CDS.707 or kb|g.234891.CDS.23 | -
adenylate kinase (Inorganic triphosphate) | H+ + AMP + Triphosphate ⇌ PPi + ADP | cytosol_0 | 2.7.4.3 | kb|g.234891.CDS.675 | -
isotetradecanoyl-lipoteichoic acid synthesis (n=24), linked, N-acetylglucosamine substituted | Isotetradecanoyllipoteichoic acid (n=24), linked, unsubstituted + 24 UDP-N-acetylglucosamine ⇌ 24 UDP + Isotetradecanoyllipoteichoic acid (n=24), linked, N-acetyl-D-glucosamine | cytosol_0 | 2.7.8.- | kb|g.234891.CDS.693 | -
5-methyl-trans-hex-2-enoyl-ACP:NAD+ oxidoreductase (A-specific) | H+ + NADH + 5-methyl-trans-hex-2-enoyl-ACP → 5-methyl-hexanoyl-ACP + NAD | cytosol_0 | 1.3.1.0 | kb|g.234891.CDS.129 | -
1-octadecanoyl-sn-glycerol 3-phosphate O-acyltransferase (n-C18:0) | Octadecanoyl-ACP + 1-octadecanoyl-sn-glycerol 3-phosphate → ACP + 1,2-dioctadecanoyl-sn-glycerol 3-phosphate | cytosol_0 | 2.3.1.51 | kb|g.234891.CDS.352 or kb|g.234891.CDS.342 | -
CDP-diacylglycerol synthetase (n-C18:0) | 1,2-dioctadecanoyl-sn-glycerol 3-phosphate + CTP ⇌ CDP-1,2-dioctadecanoylglycerol + PPi | cytosol_0 | 2.7.7.41 | kb|g.234891.CDS.204 | -
Phosphatidylglycerol synthase (n-C18:0) | CDP-1,2-dioctadecanoylglycerol + Glycerol-3-phosphate ⇌ Phosphatidylglycerophosphate dioctadecanoyl + CMP | cytosol_0 | 2.7.8.5 | kb|g.234891.CDS.707 or kb|g.234891.CDS.23 | -
L-Lactate dehydrogenase (menaquinone) | L-Lactate + Menaquinone 8 → Pyruvate + Menaquinol 8 | cytosol_0 | 1.1.2.3 | kb|g.234891.CDS.109 | -
isoheptadecanoyl-lipoteichoic acid synthesis (n=24), linked, N-acetylglucosamine substituted | Isoheptadecanoyllipoteichoic acid (n=24), linked, unsubstituted + 24 UDP-N-acetylglucosamine ⇌ Isoheptadecanoyllipoteichoic acid (n=24), linked, N-acetyl-D-glucosamine + 24 UDP | cytosol_0 | 2.7.8.- | kb|g.234891.CDS.693 | -
11-methyl-trans-dodec-2-enoyl-ACP:NAD+ oxidoreductase (A-specific) | H+ + NADH + 11-methyl-trans-dodec-2-enoyl-ACP → NAD + 11-methyl-dodecanoyl-ACP | cytosol_0 | 1.3.1.0 | kb|g.234891.CDS.129 | -
Undecaprenyl-diphospho-N-acetylmuramoyl-(N-acetylglucosamine)- | ATP + NH3 + Undecaprenyl-diphospho-N-acetylmuramoyl-(N-acetylglucosamine)-L-alanyl-D-glutamyl-L-lysyl-D-alanyl-D-alanine → H+ + Phosphate + Undecaprenyl-diphospho-N-acetylmuramoyl-(N-acetylglucosamine)-L-alanyl-D-glutaminyl-L-lysyl-D-alanyl-D-alanine + ADP | cytosol_0 | 6.3.1.2 | kb|g.234891.CDS.344 | -
aldehyde dehydrogenase (aminoacetaldehyde, NAD) | H2O + NAD + Aminoacetaldehyde → 2 H+ + NADH + Glycine | cytosol_0 | - | kb|g.234891.CDS.740 | -
aminopeptidase | gly-pro-L + H2O → H+ + L-Proline + Glycine | cytosol_0 | - | kb|g.234891.CDS.200 or kb|g.234891.CDS.676 or (kb|g.234891.CDS.31 or kb|g.234891.CDS.217) | -
aminopeptidase | H2O + Ala-Leu → L-Leucine + L-Alanine | cytosol_0 | 3.4.13.18 | kb|g.234891.CDS.200 or kb|g.234891.CDS.676 or (kb|g.234891.CDS.31 or kb|g.234891.CDS.217) | -
8-methyl-trans-non-2-enoyl-ACP:NAD+ oxidoreductase (A-specific) | 8-methyl-trans-non-2-enoyl-ACP + H+ + NADH → 8-methyl-nonanoyl-ACP + NAD | cytosol_0 | 1.3.1.0 | kb|g.234891.CDS.129 | -
14-methyl-trans-hexa-dec-2-enoyl-ACP:NAD+ oxidoreductase (A-specific) | 14-methyl-trans-hexa-dec-2-enoyl-ACP + H+ + NADH → 14-methyl-hexa-decanoyl-ACP + NAD | cytosol_0 | 1.3.1.0 | kb|g.234891.CDS.129 | -
1-tetradec-7-enoyl-sn-glycerol 3-phosphate O-acyltransferase (n-C14:1) | Tetradecenoyl-ACP + 1-tetradec-7-enoyl-sn-glycerol 3-phosphate → ACP + 1,2-ditetradec-7-enoyl-sn-glycerol 3-phosphate | cytosol_0 | 2.3.1.51 | kb|g.234891.CDS.352 or kb|g.234891.CDS.342 | -
CDP-diacylglycerol synthetase (n-C14:1) | 1,2-ditetradec-7-enoyl-sn-glycerol 3-phosphate + CTP ⇌ PPi + CDP-1,2-ditetradec-7-enoylglycerol | cytosol_0 | 2.7.7.41 | kb|g.234891.CDS.204 | -
Phosphatidylglycerol synthase (n-C14:1) | Glycerol-3-phosphate + CDP-1,2-ditetradec-7-enoylglycerol ⇌ Phosphatidylglycerophosphate ditetradec-7-enoyl + CMP | cytosol_0 | 2.7.8.5 | kb|g.234891.CDS.707 or kb|g.234891.CDS.23 | -
anteisopentadecanoyl-lipoteichoic acid synthesis (n=24), linked, N-acetylglucosamine substituted | Anteisopentadecanoyllipoteichoic acid (n=24), linked, unsubstituted + 24 UDP-N-acetylglucosamine ⇌ 24 UDP + Anteisopentadecanoyllipoteichoic acid (n=24), linked, N-acetyl-D-glucosamine | cytosol_0 | 2.7.8.- | kb|g.234891.CDS.693 | -
isotetradecanoyl-1-acylglycerol-3-phosphate O-acyltransferase | 1-isotetradecanoyl-sn-glycerol 3-phosphate + fa1coa → CoA + 1,2-diisotetradecanoyl-sn-glycerol 3-phosphate | cytosol_0 | 2.3.1.51 | kb|g.234891.CDS.352 or kb|g.234891.CDS.342 | -
isotetradecanoyl-phosphatidate cytidylyltransferase | 1,2-diisotetradecanoyl-sn-glycerol 3-phosphate + CTP ⇌ CDP-1,2-diisotetradecanoylglycerol + PPi | cytosol_0 | 2.7.7.41 | kb|g.234891.CDS.204 | -
isotetradecanoyl-CDPdiacylglycerol:sn-glycerol-3-phosphate 3-phosphatidyltransferase | Glycerol-3-phosphate + CDP-1,2-diisotetradecanoylglycerol ⇌ Diisotetradecanoylphosphatidylglycerophosphate + CMP | cytosol_0 | 2.7.8.5 | kb|g.234891.CDS.707 or kb|g.234891.CDS.23 | -
14-methyl-trans-pentadec-2-enoyl-ACP:NAD+ oxidoreductase (A-specific) | 14-methyl-trans-pentadec-2-enoyl-ACP + H+ + NADH → 14-methyl-pentadecanoyl-ACP + NAD | cytosol_0 | 1.3.1.0 | kb|g.234891.CDS.129 | -
1-tetradecanoyl-sn-glycerol 3-phosphate O-acyltransferase (n-C14:0) | 1-tetradecanoyl-sn-glycerol 3-phosphate + Myristoyl-ACP → 1,2-ditetradecanoyl-sn-glycerol 3-phosphate + ACP | cytosol_0 | 2.3.1.51 | kb|g.234891.CDS.352 or kb|g.234891.CDS.342 | -
stearoyl-1-acylglycerol-3-phosphate O-acyltransferase | 1-octadecanoyl-sn-glycerol 3-phosphate + strcoa → 1,2-dioctadecanoyl-sn-glycerol 3-phosphate + CoA | cytosol_0 | 2.3.1.51 | kb|g.234891.CDS.352 or kb|g.234891.CDS.342 | -
isopentadecanoyl-lipoteichoic acid synthesis (n=24), linked, N-acetylglucosamine substituted | Isopentadecanoyllipoteichoic acid (n=24), linked, unsubstituted + 24 UDP-N-acetylglucosamine ⇌ Isopentadecanoyllipoteichoic acid (n=24), linked, N-acetyl-D-glucosamine + 24 UDP | cytosol_0 | 2.7.8.- | kb|g.234891.CDS.693 | -
Ferrocytochrome-c:oxygen oxidoreductase | 4 H+ + 4 Cytochrome c2+ + O2 ⇌ 2 H2O + 4 Cytochrome c3+ | cytosol_0 | 1.9.3.1 | kb|g.234891.CDS.566 or kb|g.234891.CDS.565 or kb|g.234891.CDS.558 | -
dihydroorotic acid (menaquinone-8) | S-Dihydroorotate + Menaquinone 8 → Orotate + Menaquinol 8 | cytosol_0 | 1.3.3.1 | kb|g.234891.CDS.542 and kb|g.234891.CDS.541 | -
O-Succinylbenzoyl-CoA 1,4-dihydroxy-2-naphthoate-lyase | Succinylbenzoyl-CoA → 1-4-Dihydroxy-2-naphthoate + CoA | cytosol_0 | 4.1.3.36 | kb|g.234891.CDS.256 | -
rxn04132 | H2O + 5-Hydroxyisourate → CO2 + (R)-Allantoin | cytosol_0 | - | unknown gene | -
rxn04133 | H2O + 5-Hydroxyisourate → Allantoin + CO2 | cytosol_0 | - | unknown gene | -
EX H | H+ ⇌ H_b | extracellular_0 | - | - | -
hydrogen peroxide reductase (thioredoxin) | trdrd + H2O2 → trdox + 2 H2O | cytosol_0 | 1.11.1.- | kb|g.234891.CDS.848 | -
peptide-methionine:thioredoxin-disulfide S-oxidoreductase | trdox + H2O + Peptide-L-methionine ⇌ Peptide-L-methionine (R)-S-oxide + trdrd | cytosol_0 | 1.8.4.12 | kb|g.234891.CDS.803 | -
Acetyl-CoA:carbon-dioxide ligase (ADP-forming) | Carboxybiotin-carboxyl-carrier protein + Acetyl-CoA → Holo-[carboxylase] + Malonyl-CoA | cytosol_0 | 6.4.1.2 | kb|g.234891.CDS.189 and kb|g.234891.CDS.189 | -
biotin-carboxyl-carrier-protein:carbon-dioxide ligase (ADP-forming) | ATP + Holo-[carboxylase] + H2CO3 ⇌ H+ + Phosphate + Carboxybiotin-carboxyl-carrier protein + ADP | cytosol_0 | 6.3.4.14 | kb|g.234891.CDS.192 and kb|g.234891.CDS.192 and unknown genes | -